One subsystem of AGORA2 Cutibacterium acnes HL072PA2, a genome-scale metabolic model of Cutibacterium acnes HL072PA2, version 2.01: 160 reactions and 67 genes (part 2 of 2).

88. 1-tetradecanoyl-sn-glycerol 3-phosphate O-acyltransferase (n-C14:0), EC 2.3.1.51
   1-tetradecanoyl-sn-glycerol 3-phosphate + Myristoyl-ACP (n-C14:0ACP) -> acyl carrier protein + 1,2-ditetradecanoyl-sn-glycerol 3-phosphate  (cytosol)
   Genes: HMPREF9573_RS00215 or HMPREF9573_RS00510 or WP_002515343.1 or HMPREF9573_RS04395 or WP_002515236.1 or WP_002516511.1 or WP_002516470.1

89. 1-tetradec-7-enoyl-sn-glycerol 3-phosphate O-acyltransferase (n-C14:1), EC 2.3.1.51
   1-tetradec-7-enoyl-sn-glycerol 3-phosphate + cis-tetradec-7-enoyl-[acyl-carrier protein] (n-C14:1) -> acyl carrier protein + 1,2-ditetradec-7-enoyl-sn-glycerol 3-phosphate  (cytosol)
   Genes: WP_002515343.1 or HMPREF9573_RS00510 or HMPREF9573_RS00215 or WP_002516470.1 or WP_002516511.1 or WP_002515236.1 or HMPREF9573_RS04395

90. CDP-diacylglycerol synthetase (n-C14:1), EC 2.7.7.41
   CTP + H+ + 1,2-ditetradec-7-enoyl-sn-glycerol 3-phosphate -> CDP-1,2-ditetradec-7-enoylglycerol + Diphosphate  (cytosol)
   Genes: WP_002516978.1 or HMPREF9573_RS03760

91. 1-hexadecanoyl-sn-glycerol 3-phosphate O-acyltransferase (n-C16:0), EC 2.3.1.51
   1-hexadecanoyl-sn-glycerol 3-phosphate + Palmitoyl-ACP (n-C16:0ACP) -> acyl carrier protein + 1,2-dihexadecanoyl-sn-glycerol 3-phosphate  (cytosol)
   Genes: WP_002516511.1 or WP_002515236.1 or WP_002516470.1 or HMPREF9573_RS04395 or HMPREF9573_RS00510 or HMPREF9573_RS00215 or WP_002515343.1

92. 1-hexadec-7-enoyl-sn-glycerol 3-phosphate O-acyltransferase (n-C16:1), EC 2.3.1.51
   1-hexadec-9-enoyl-sn-glycerol 3-phosphate + cis-hexadec-9-enoyl-[acyl-carrier protein] (n-C16:1) -> acyl carrier protein + 1,2-dihexadec-9-enoyl-sn-glycerol 3-phosphate  (cytosol)
   Genes: HMPREF9573_RS00510 or HMPREF9573_RS00215 or WP_002515343.1 or HMPREF9573_RS04395 or WP_002515236.1 or WP_002516511.1 or WP_002516470.1

93. CDP-diacylglycerol synthetase (n-C16:1), EC 2.7.7.41
   CTP + H+ + 1,2-dihexadec-9-enoyl-sn-glycerol 3-phosphate -> CDP-1,2-dihexadec-9-enoylglycerol + Diphosphate  (cytosol)
   Genes: WP_002516978.1 or HMPREF9573_RS03760

94. 1-octadec-7-enoyl-sn-glycerol 3-phosphate O-acyltransferase (n-C18:1), EC 2.3.1.51
   1-octadec-11-enoyl-sn-glycerol 3-phosphate + cis-octadec-11-enoyl-[acyl-carrier protein] (n-C18:1) -> acyl carrier protein + 1,2-dioctadec-11-enoyl-sn-glycerol 3-phosphate  (cytosol)
   Genes: WP_002515343.1 or HMPREF9573_RS00215 or HMPREF9573_RS00510 or WP_002516470.1 or WP_002516511.1 or WP_002515236.1 or HMPREF9573_RS04395

95. CDP-diacylglycerol synthetase (n-C18:1), EC 2.7.7.41
   CTP + H+ + 1,2-dioctadec-11-enoyl-sn-glycerol 3-phosphate -> CDP-1,2-dioctadec-11-enoylglycerol + Diphosphate  (cytosol)
   Genes: HMPREF9573_RS03760 or WP_002516978.1

96. N-Acyl-L-amino-acid amidohydrolase
   N-Acyl-L-amino acid + H2O <-> R total + H+ + L-2-Amino acid  (cytosol)
   Genes: WP_002515125.1

97. 1,2-Diacyl-3-beta-D-galactosyl-sn-glycerol acylhydrolase
   D-Galactosyldiacylglycerol + 2 H2O <-> Galactosylglycerol + 2 R total + 2 H+  (cytosol)
   Genes: WP_002519630.1 or WP_002517648.1 or WP_002516320.1

98. 6-carboxyhexanoate-CoA ligase, EC 6.2.1.14
   ATP + CoA + Pimelate -> AMP + Pimeloyl-CoA + Diphosphate  (cytosol)

99. diacylglycerol kinase (n-C12:0), EC 2.7.1.107
   1,2-Diacyl-sn-glycerol (didodecanoyl, n-C12:0) + ATP -> ADP + H+ + 1,2-didodecanoyl-sn-glycerol 3-phosphate  (cytosol)
   Genes: WP_002515033.1 or WP_002516137.1

100. diacylglycerol kinase (n-C14:0), EC 2.7.1.107
   1,2-Diacyl-sn-glycerol (ditetradecanoyl, n-C14:0) + ATP -> ADP + H+ + 1,2-ditetradecanoyl-sn-glycerol 3-phosphate  (cytosol)
   Genes: WP_002516137.1 or WP_002515033.1

101. diacylglycerol kinase (n-C14:1), EC 2.7.1.107
   1,2-Diacyl-sn-glycerol (ditetradec-7-enoyl, n-C14:1) + ATP -> ADP + H+ + 1,2-ditetradec-7-enoyl-sn-glycerol 3-phosphate  (cytosol)
   Genes: WP_002516137.1 or WP_002515033.1

102. diacylglycerol kinase (n-C16:0), EC 2.7.1.107
   1,2-Diacyl-sn-glycerol (dihexadecanoyl, n-C16:0) + ATP -> ADP + H+ + 1,2-dihexadecanoyl-sn-glycerol 3-phosphate  (cytosol)
   Genes: WP_002516137.1 or WP_002515033.1

103. diacylglycerol kinase (n-C16:1), EC 2.7.1.107
   1,2-Diacyl-sn-glycerol (dihexadec-9-enoyl, n-C16:1) + ATP -> ADP + H+ + 1,2-dihexadec-9-enoyl-sn-glycerol 3-phosphate  (cytosol)
   Genes: WP_002515033.1 or WP_002516137.1

104. diacylglycerol kinase (n-C18:1), EC 2.7.1.107
   1,2-Diacyl-sn-glycerol (dioctadec-11-enoyl, n-C18:1) + ATP -> ADP + H+ + 1,2-dioctadec-11-enoyl-sn-glycerol 3-phosphate  (cytosol)
   Genes: WP_002516137.1 or WP_002515033.1

105. Ethanolamine-Phosphate Cytidylyltransferase, EC 2.7.7.14
   (2-Aminoethyl)phosphonate + CTP + H+ -> CMP-2-aminoethylphosphonate + Diphosphate  (cytosol)
   Genes: HMPREF9573_RS01020

106. Glycerophosphodiester Phosphodiesterase (Glycerophosphocholine), EC 3.1.4.2, 3.1.4.46
   sn-Glycero-3-phosphocholine + H2O -> Choline + Glycerol 3-phosphate + H+  (cytosol)
   Genes: HMPREF9573_RS07520 or WP_002517875.1 or WP_002515239.1 or WP_002516074.1 or HMPREF9573_RS02860

107. Choline dehydrogenase (NADP)
   Choline + NADP+ <-> betaine aldehyde + H+ + NADPH  (cytosol)
   Genes: HMPREF9573_RS08650 or HMPREF9573_RS02115 or HMPREF9573_RS11115 or WP_002515577.1 or HMPREF9573_RS07095 or WP_002516672.1

108. Phosphatidylcholine:Sterol O-Acyltransferase, EC 2.3.1.43
   cholesterol + Phosphatidylcholine -> lysophosphatidylcholine + cholesterol ester  (cytosol)
   Genes: HMPREF9573_RS07400 or WP_002525155.1

109. Lysolecithin 2,3-acylmutase
   2-Acyl-Sn-Glycero-3-Phosphocholine <-> lysophosphatidylcholine  (cytosol)
   Genes: WP_002514806.1 or HMPREF9573_RS07690

110. anteisopentadecanoyl-Diacylglycerol kinase, EC 2.7.1.107
   1,2-Dianteisopentadecanoyl-sn-glycerol + ATP -> ADP + H+ + 1,2-dianteisopentadecanoyl-sn-glycerol 3-phosphate (12-methyl-tetradecanoyl, anteiso-C15)  (cytosol)
   Genes: WP_002515033.1 or WP_002516137.1

111. isohexadecanoyl-Diacylglycerol kinase, EC 2.7.1.107
   1,2-Diisohexadecanoyl-sn-glycerol + ATP -> ADP + H+ + 1,2-diisohexadecanoyl-sn-glycerol 3-phosphate (14-methyl-pentadecanoyl, iso-C16)  (cytosol)
   Genes: WP_002515033.1 or WP_002516137.1

112. isopentadecanoyl-Diacylglycerol kinase, EC 2.7.1.107
   1,2-Diisopentadecanoyl-sn-glycerol + ATP -> ADP + H+ + 1,2-diisopentadecanoyl-sn-glycerol 3-phosphate (13-methyl-tetradecanoyl, iso-C15)  (cytosol)
   Genes: WP_002516137.1 or WP_002515033.1

113. isotetradecanoyl-Diacylglycerol kinase, EC 2.7.1.107
   1,2-Diisotetradecanoyl-sn-glycerol + ATP -> ADP + H+ + 1,2-diisotetradecanoyl-sn-glycerol 3-phosphate (12-methyl-tridecanoyl, iso-C14)  (cytosol)
   Genes: WP_002515033.1 or WP_002516137.1

114. Lysophospholipase L1 (2-acylglycerophosphotidate, n-C12:0), EC 3.1.1.5
   1-acyl-sn-glycerol 3-phosphate(2-) + H2O -> laurate + Glycerol 3-phosphate + H+  (cytosol)
   Genes: (WP_002515422.1 or HMPREF9573_RS04975 or WP_073842121.1 or HMPREF9573_RS05885 or HMPREF9573_RS04970) or (HMPREF9573_RS06640 or HMPREF9573_RS0111775 or HMPREF9573_RS06645)

115. Lysophospholipase L1 (2-acylglycerophosphotidate, n-C14:0), EC 3.1.1.5
   1-tetradecanoyl-sn-glycerol 3-phosphate + H2O -> Glycerol 3-phosphate + H+ + tetradecanoate (n-C14:0)  (cytosol)
   Genes: (HMPREF9573_RS05885 or HMPREF9573_RS04970 or HMPREF9573_RS04975 or WP_002515422.1 or WP_073842121.1) or (HMPREF9573_RS0111775 or HMPREF9573_RS06645 or HMPREF9573_RS06640)

116. Lysophospholipase L1 (2-acylglycerophosphotidate, n-C14:1), EC 3.1.1.5
   1-tetradec-7-enoyl-sn-glycerol 3-phosphate + H2O -> Glycerol 3-phosphate + H+ + tetradecenoate (n-C14:1)  (cytosol)
   Genes: (WP_073842121.1 or HMPREF9573_RS04975 or WP_002515422.1 or HMPREF9573_RS05885 or HMPREF9573_RS04970) or (HMPREF9573_RS06645 or HMPREF9573_RS0111775 or HMPREF9573_RS06640)

117. Lysophospholipase L1 (2-acylglycerophosphotidate, n-C16:0), EC 3.1.1.5
   1-hexadecanoyl-sn-glycerol 3-phosphate + H2O -> Glycerol 3-phosphate + H+ + Hexadecanoate (n-C16:0)  (cytosol)
   Genes: (HMPREF9573_RS04970 or HMPREF9573_RS05885 or WP_073842121.1 or WP_002515422.1 or HMPREF9573_RS04975) or (HMPREF9573_RS0111775 or HMPREF9573_RS06645 or HMPREF9573_RS06640)

118. Lysophospholipase L1 (2-acylglycerophosphotidate, n-C16:1), EC 3.1.1.5
   1-hexadec-9-enoyl-sn-glycerol 3-phosphate + H2O -> Glycerol 3-phosphate + H+ + Hexadecenoate (n-C16:1)  (cytosol)
   Genes: (HMPREF9573_RS05885 or HMPREF9573_RS04970 or WP_002515422.1 or HMPREF9573_RS04975 or WP_073842121.1) or (HMPREF9573_RS06645 or HMPREF9573_RS0111775 or HMPREF9573_RS06640)

119. Lysophospholipase L1 (2-acylglycerophosphotidate, n-C18:1), EC 3.1.1.5
   1-octadec-11-enoyl-sn-glycerol 3-phosphate + H2O -> Glycerol 3-phosphate + H+ + octadecenoate (n-C18:1)  (cytosol)
   Genes: (HMPREF9573_RS05885 or HMPREF9573_RS04970 or WP_002515422.1 or HMPREF9573_RS04975 or WP_073842121.1) or (HMPREF9573_RS06640 or HMPREF9573_RS06645 or HMPREF9573_RS0111775)

120. Lysophospholipase L1 (2-acylglycerophosphoethanolamine, n-C12:0), EC 3.1.1.5
   1-Acyl-sn-glycero-3-phosphoethanolamine (n-C12:0) + H2O -> laurate + sn-Glycero-3-phosphoethanolamine + H+  (cytosol)
   Genes: (HMPREF9573_RS04975 or WP_002515422.1 or WP_073842121.1 or HMPREF9573_RS04970 or HMPREF9573_RS05885) or (HMPREF9573_RS06645 or HMPREF9573_RS0111775 or HMPREF9573_RS06640)

121. Glycerophosphodiester phosphodiesterase (Glycerophosphoethanolamine), EC 3.1.4.46
   sn-Glycero-3-phosphoethanolamine + H2O -> Ethanolamine + Glycerol 3-phosphate + H+  (cytosol)
   Genes: HMPREF9573_RS07520 or WP_002515239.1 or WP_002517875.1 or WP_002516074.1 or HMPREF9573_RS02860

122. Lysophospholipase L1 (2-acylglycerophosphoethanolamine, n-C14:0), EC 3.1.1.5
   1-Acyl-sn-glycero-3-phosphoethanolamine (n-C14:0) + H2O -> sn-Glycero-3-phosphoethanolamine + H+ + tetradecanoate (n-C14:0)  (cytosol)
   Genes: (WP_073842121.1 or HMPREF9573_RS04975 or WP_002515422.1 or HMPREF9573_RS05885 or HMPREF9573_RS04970) or (HMPREF9573_RS06645 or HMPREF9573_RS0111775 or HMPREF9573_RS06640)

123. Lysophospholipase L1 (2-acylglycerophosphoethanolamine, n-C14:1), EC 3.1.1.5
   1-Acyl-sn-glycero-3-phosphoethanolamine (n-C14:1) + H2O -> sn-Glycero-3-phosphoethanolamine + H+ + tetradecenoate (n-C14:1)  (cytosol)
   Genes: (WP_002515422.1 or HMPREF9573_RS04975 or WP_073842121.1 or HMPREF9573_RS04970 or HMPREF9573_RS05885) or (HMPREF9573_RS06645 or HMPREF9573_RS0111775 or HMPREF9573_RS06640)

124. Lysophospholipase L1 (2-acylglycerophosphoethanolamine, n-C16:0), EC 3.1.1.5
   1-Acyl-sn-glycero-3-phosphoethanolamine (n-C16:0) + H2O -> sn-Glycero-3-phosphoethanolamine + H+ + Hexadecanoate (n-C16:0)  (cytosol)
   Genes: (HMPREF9573_RS04975 or WP_002515422.1 or WP_073842121.1 or HMPREF9573_RS04970 or HMPREF9573_RS05885) or (HMPREF9573_RS06640 or HMPREF9573_RS06645 or HMPREF9573_RS0111775)

125. Lysophospholipase L1 (2-acylglycerophosphoethanolamine, n-C16:1), EC 3.1.1.5
   1-Acyl-sn-glycero-3-phosphoethanolamine (n-C16:1) + H2O -> sn-Glycero-3-phosphoethanolamine + H+ + Hexadecenoate (n-C16:1)  (cytosol)
   Genes: (HMPREF9573_RS04975 or WP_002515422.1 or WP_073842121.1 or HMPREF9573_RS04970 or HMPREF9573_RS05885) or (HMPREF9573_RS0111775 or HMPREF9573_RS06645 or HMPREF9573_RS06640)

126. Lysophospholipase L1 (2-acylglycerophosphoethanolamine, n-C18:0), EC 3.1.1.5
   1-Acyl-sn-glycero-3-phosphoethanolamine (n-C18:0) + H2O -> sn-Glycero-3-phosphoethanolamine + H+ + octadecanoate (n-C18:0)  (cytosol)
   Genes: (HMPREF9573_RS04970 or HMPREF9573_RS05885 or WP_002515422.1 or HMPREF9573_RS04975 or WP_073842121.1) or (HMPREF9573_RS06645 or HMPREF9573_RS0111775 or HMPREF9573_RS06640)

127. Lysophospholipase L1 (2-acylglycerophosphoethanolamine, n-C18:1), EC 3.1.1.5
   1-Acyl-sn-glycero-3-phosphoethanolamine (n-C18:1) + H2O -> sn-Glycero-3-phosphoethanolamine + H+ + octadecenoate (n-C18:1)  (cytosol)
   Genes: (HMPREF9573_RS05885 or HMPREF9573_RS04970 or WP_073842121.1 or HMPREF9573_RS04975 or WP_002515422.1) or (HMPREF9573_RS06640 or HMPREF9573_RS06645 or HMPREF9573_RS0111775)

128. Lysophospholipase L1 (2-acylglycerophosphoglycerol, n-C12:0), EC 3.1.1.5
   1-Acyl-sn-glycero-3-phosphoglycerol (n-C12:0) + H2O -> laurate + Glycerophosphoglycerol + H+  (cytosol)
   Genes: (WP_073842121.1 or HMPREF9573_RS04975 or WP_002515422.1 or HMPREF9573_RS04970 or HMPREF9573_RS05885) or (HMPREF9573_RS0111775 or HMPREF9573_RS06645 or HMPREF9573_RS06640)

129. Glycerophosphodiester phosphodiesterase (Glycerophosphoglycerol), EC 3.1.4.46
   Glycerophosphoglycerol + H2O -> Glycerol 3-phosphate + Glycerol + H+  (cytosol)
   Genes: WP_002515239.1 or WP_002517875.1 or HMPREF9573_RS07520 or HMPREF9573_RS02860 or WP_002516074.1

130. Lysophospholipase L1 (2-acylglycerophosphoglycerol, n-C14:0), EC 3.1.1.5
   1-Acyl-sn-glycero-3-phosphoglycerol (n-C14:0) + H2O -> Glycerophosphoglycerol + H+ + tetradecanoate (n-C14:0)  (cytosol)
   Genes: (HMPREF9573_RS04975 or WP_002515422.1 or WP_073842121.1 or HMPREF9573_RS05885 or HMPREF9573_RS04970) or (HMPREF9573_RS06640 or HMPREF9573_RS0111775 or HMPREF9573_RS06645)

131. Lysophospholipase L1 (2-acylglycerophosphoglycerol, n-C14:1), EC 3.1.1.5
   1-Acyl-sn-glycero-3-phosphoglycerol (n-C14:1) + H2O -> Glycerophosphoglycerol + H+ + tetradecenoate (n-C14:1)  (cytosol)
   Genes: (HMPREF9573_RS04975 or WP_002515422.1 or WP_073842121.1 or HMPREF9573_RS05885 or HMPREF9573_RS04970) or (HMPREF9573_RS06640 or HMPREF9573_RS0111775 or HMPREF9573_RS06645)

132. Lysophospholipase L1 (2-acylglycerophosphoglycerol, n-C16:0), EC 3.1.1.5
   1-Acyl-sn-glycero-3-phosphoglycerol (n-C16:0) + H2O -> Glycerophosphoglycerol + H+ + Hexadecanoate (n-C16:0)  (cytosol)
   Genes: (HMPREF9573_RS05885 or HMPREF9573_RS04970 or WP_002515422.1 or HMPREF9573_RS04975 or WP_073842121.1) or (HMPREF9573_RS06640 or HMPREF9573_RS06645 or HMPREF9573_RS0111775)

133. Lysophospholipase L1 (2-acylglycerophosphoglycerol, n-C16:1), EC 3.1.1.5
   1-Acyl-sn-glycero-3-phosphoglycerol (n-C16:1) + H2O -> Glycerophosphoglycerol + H+ + Hexadecenoate (n-C16:1)  (cytosol)
   Genes: (WP_073842121.1 or HMPREF9573_RS04975 or WP_002515422.1 or HMPREF9573_RS05885 or HMPREF9573_RS04970) or (HMPREF9573_RS06640 or HMPREF9573_RS06645 or HMPREF9573_RS0111775)

134. Lysophospholipase L1 (2-acylglycerophosphoglycerol, n-C18:0), EC 3.1.1.5
   1-Acyl-sn-glycero-3-phosphoglycerol (n-C18:0) + H2O -> Glycerophosphoglycerol + H+ + octadecanoate (n-C18:0)  (cytosol)
   Genes: (HMPREF9573_RS05885 or HMPREF9573_RS04970 or HMPREF9573_RS04975 or WP_002515422.1 or WP_073842121.1) or (HMPREF9573_RS06645 or HMPREF9573_RS0111775 or HMPREF9573_RS06640)

135. Lysophospholipase L1 (2-acylglycerophosphoglycerol, n-C18:1), EC 3.1.1.5
   1-Acyl-sn-glycero-3-phosphoglycerol (n-C18:1) + H2O -> Glycerophosphoglycerol + H+ + octadecenoate (n-C18:1)  (cytosol)
   Genes: (HMPREF9573_RS04970 or HMPREF9573_RS05885 or WP_073842121.1 or WP_002515422.1 or HMPREF9573_RS04975) or (HMPREF9573_RS0111775 or HMPREF9573_RS06645 or HMPREF9573_RS06640)

136. Lysophospholipase L2 (2-acylglycerophosphotidate, n-C12:0), EC 3.1.1.5
   2-dodecanoyl-sn-glycerol 3-phosphate + H2O -> laurate + Glycerol 3-phosphate + 2 H+  (cytosol)
   Genes: (WP_002515422.1 or HMPREF9573_RS04975 or WP_073842121.1 or HMPREF9573_RS04970 or HMPREF9573_RS05885) or (HMPREF9573_RS06640 or HMPREF9573_RS0111775 or HMPREF9573_RS06645)

137. Lysophospholipase L2 (2-acylglycerophosphotidate, n-C14:0), EC 3.1.1.5
   2-tetradecanoyl-sn-glycerol 3-phosphate + H2O -> Glycerol 3-phosphate + 2 H+ + tetradecanoate (n-C14:0)  (cytosol)
   Genes: (HMPREF9573_RS04975 or WP_002515422.1 or WP_073842121.1 or HMPREF9573_RS05885 or HMPREF9573_RS04970) or (HMPREF9573_RS0111775 or HMPREF9573_RS06645 or HMPREF9573_RS06640)

138. Lysophospholipase L2 (2-acylglycerophosphotidate, n-C14:1), EC 3.1.1.5
   2-tetradec-7-enoyl-sn-glycerol 3-phosphate + H2O -> Glycerol 3-phosphate + 2 H+ + tetradecenoate (n-C14:1)  (cytosol)
   Genes: (WP_073842121.1 or WP_002515422.1 or HMPREF9573_RS04975 or HMPREF9573_RS04970 or HMPREF9573_RS05885) or (HMPREF9573_RS06640 or HMPREF9573_RS06645 or HMPREF9573_RS0111775)

139. Lysophospholipase L2 (2-acylglycerophosphotidate, n-C16:0), EC 3.1.1.5
   2-hexadecanoyl-sn-glycerol 3-phosphate + H2O -> Glycerol 3-phosphate + 2 H+ + Hexadecanoate (n-C16:0)  (cytosol)
   Genes: (HMPREF9573_RS05885 or HMPREF9573_RS04970 or WP_073842121.1 or WP_002515422.1 or HMPREF9573_RS04975) or (HMPREF9573_RS0111775 or HMPREF9573_RS06645 or HMPREF9573_RS06640)

140. Lysophospholipase L2 (2-acylglycerophosphotidate, n-C16:1), EC 3.1.1.5
   2-hexadec-9-enoyl-sn-glycerol 3-phosphate + H2O -> Glycerol 3-phosphate + 2 H+ + Hexadecenoate (n-C16:1)  (cytosol)
   Genes: (WP_073842121.1 or HMPREF9573_RS04975 or WP_002515422.1 or HMPREF9573_RS04970 or HMPREF9573_RS05885) or (HMPREF9573_RS06640 or HMPREF9573_RS06645 or HMPREF9573_RS0111775)

141. Lysophospholipase L2 (2-acylglycerophosphotidate, n-C18:0), EC 3.1.1.5
   2-octadecanoyl-sn-glycerol 3-phosphate + H2O -> Glycerol 3-phosphate + 2 H+ + octadecanoate (n-C18:0)  (cytosol)
   Genes: (HMPREF9573_RS04970 or HMPREF9573_RS05885 or HMPREF9573_RS04975 or WP_002515422.1 or WP_073842121.1) or (HMPREF9573_RS06645 or HMPREF9573_RS0111775 or HMPREF9573_RS06640)

142. Lysophospholipase L2 (2-acylglycerophosphotidate, n-C18:1), EC 3.1.1.5
   2-octadec-11-enoyl-sn-glycerol 3-phosphate + H2O -> Glycerol 3-phosphate + 2 H+ + octadecenoate (n-C18:1)  (cytosol)
   Genes: (WP_073842121.1 or WP_002515422.1 or HMPREF9573_RS04975 or HMPREF9573_RS05885 or HMPREF9573_RS04970) or (HMPREF9573_RS0111775 or HMPREF9573_RS06645 or HMPREF9573_RS06640)

143. Lysophospholipase L2 (2-acylglycerophosphoethanolamine, n-C12:0), EC 3.1.1.5
   2-Acyl-sn-glycero-3-phosphoethanolamine (n-C12:0) + H2O -> laurate + sn-Glycero-3-phosphoethanolamine + H+  (cytosol)
   Genes: (HMPREF9573_RS04975 or WP_002515422.1 or WP_073842121.1 or HMPREF9573_RS05885 or HMPREF9573_RS04970) or (HMPREF9573_RS0111775 or HMPREF9573_RS06645 or HMPREF9573_RS06640)

144. Lysophospholipase L2 (2-acylglycerophosphoethanolamine, n-C14:0), EC 3.1.1.5
   2-Acyl-sn-glycero-3-phosphoethanolamine (n-C14:0) + H2O -> sn-Glycero-3-phosphoethanolamine + H+ + tetradecanoate (n-C14:0)  (cytosol)
   Genes: (WP_073842121.1 or WP_002515422.1 or HMPREF9573_RS04975 or HMPREF9573_RS04970 or HMPREF9573_RS05885) or (HMPREF9573_RS06645 or HMPREF9573_RS0111775 or HMPREF9573_RS06640)

145. Lysophospholipase L2 (2-acylglycerophosphoethanolamine, n-C14:1), EC 3.1.1.5
   2-Acyl-sn-glycero-3-phosphoethanolamine (n-C14:1) + H2O -> sn-Glycero-3-phosphoethanolamine + H+ + tetradecenoate (n-C14:1)  (cytosol)
   Genes: (WP_002515422.1 or HMPREF9573_RS04975 or WP_073842121.1 or HMPREF9573_RS04970 or HMPREF9573_RS05885) or (HMPREF9573_RS0111775 or HMPREF9573_RS06645 or HMPREF9573_RS06640)

146. Lysophospholipase L2 (2-acylglycerophosphoethanolamine, n-C16:0), EC 3.1.1.5
   2-Acyl-sn-glycero-3-phosphoethanolamine (n-C16:0) + H2O -> sn-Glycero-3-phosphoethanolamine + H+ + Hexadecanoate (n-C16:0)  (cytosol)
   Genes: (WP_002515422.1 or HMPREF9573_RS04975 or WP_073842121.1 or HMPREF9573_RS05885 or HMPREF9573_RS04970) or (HMPREF9573_RS0111775 or HMPREF9573_RS06645 or HMPREF9573_RS06640)

147. Lysophospholipase L2 (2-acylglycerophosphoethanolamine, n-C16:1), EC 3.1.1.5
   2-Acyl-sn-glycero-3-phosphoethanolamine (n-C16:1) + H2O -> sn-Glycero-3-phosphoethanolamine + H+ + Hexadecenoate (n-C16:1)  (cytosol)
   Genes: (HMPREF9573_RS04970 or HMPREF9573_RS05885 or WP_073842121.1 or WP_002515422.1 or HMPREF9573_RS04975) or (HMPREF9573_RS06640 or HMPREF9573_RS0111775 or HMPREF9573_RS06645)

148. Lysophospholipase L2 (2-acylglycerophosphoethanolamine, n-C18:0), EC 3.1.1.5
   2-Acyl-sn-glycero-3-phosphoethanolamine (n-C18:0) + H2O -> sn-Glycero-3-phosphoethanolamine + H+ + octadecanoate (n-C18:0)  (cytosol)
   Genes: (WP_073842121.1 or WP_002515422.1 or HMPREF9573_RS04975 or HMPREF9573_RS04970 or HMPREF9573_RS05885) or (HMPREF9573_RS06645 or HMPREF9573_RS0111775 or HMPREF9573_RS06640)

149. Lysophospholipase L2 (2-acylglycerophosphoethanolamine, n-C18:1), EC 3.1.1.5
   2-Acyl-sn-glycero-3-phosphoethanolamine (n-C18:1) + H2O -> sn-Glycero-3-phosphoethanolamine + H+ + octadecenoate (n-C18:1)  (cytosol)
   Genes: (HMPREF9573_RS04975 or WP_002515422.1 or WP_073842121.1 or HMPREF9573_RS04970 or HMPREF9573_RS05885) or (HMPREF9573_RS06640 or HMPREF9573_RS0111775 or HMPREF9573_RS06645)

150. Lysophospholipase L2 (2-acylglycerophosphoglycerol, n-C12:0), EC 3.1.1.5
   2-Acyl-sn-glycero-3-phosphoglycerol (n-C12:0) + H2O -> laurate + Glycerophosphoglycerol + H+  (cytosol)
   Genes: (HMPREF9573_RS04975 or WP_002515422.1 or WP_073842121.1 or HMPREF9573_RS05885 or HMPREF9573_RS04970) or (HMPREF9573_RS06645 or HMPREF9573_RS0111775 or HMPREF9573_RS06640)

151. Lysophospholipase L2 (2-acylglycerophosphoglycerol, n-C14:0), EC 3.1.1.5
   2-Acyl-sn-glycero-3-phosphoglycerol (n-C14:0) + H2O -> Glycerophosphoglycerol + H+ + tetradecanoate (n-C14:0)  (cytosol)
   Genes: (WP_073842121.1 or HMPREF9573_RS04975 or WP_002515422.1 or HMPREF9573_RS04970 or HMPREF9573_RS05885) or (HMPREF9573_RS0111775 or HMPREF9573_RS06645 or HMPREF9573_RS06640)

152. Lysophospholipase L2 (2-acylglycerophosphoglycerol, n-C14:1), EC 3.1.1.5
   2-Acyl-sn-glycero-3-phosphoglycerol (n-C14:1) + H2O -> Glycerophosphoglycerol + H+ + tetradecenoate (n-C14:1)  (cytosol)
   Genes: (HMPREF9573_RS04975 or WP_002515422.1 or WP_073842121.1 or HMPREF9573_RS04970 or HMPREF9573_RS05885) or (HMPREF9573_RS06645 or HMPREF9573_RS0111775 or HMPREF9573_RS06640)

153. Lysophospholipase L2 (2-acylglycerophosphoglycerol, n-C16:0), EC 3.1.1.5
   2-Acyl-sn-glycero-3-phosphoglycerol (n-C16:0) + H2O -> Glycerophosphoglycerol + H+ + Hexadecanoate (n-C16:0)  (cytosol)
   Genes: (HMPREF9573_RS05885 or HMPREF9573_RS04970 or WP_073842121.1 or HMPREF9573_RS04975 or WP_002515422.1) or (HMPREF9573_RS0111775 or HMPREF9573_RS06645 or HMPREF9573_RS06640)

154. Lysophospholipase L2 (2-acylglycerophosphoglycerol, n-C16:1), EC 3.1.1.5
   2-Acyl-sn-glycero-3-phosphoglycerol (n-C16:1) + H2O -> Glycerophosphoglycerol + H+ + Hexadecenoate (n-C16:1)  (cytosol)
   Genes: (HMPREF9573_RS05885 or HMPREF9573_RS04970 or HMPREF9573_RS04975 or WP_002515422.1 or WP_073842121.1) or (HMPREF9573_RS06640 or HMPREF9573_RS0111775 or HMPREF9573_RS06645)

155. Lysophospholipase L2 (2-acylglycerophosphoglycerol, n-C18:0), EC 3.1.1.5
   2-Acyl-sn-glycero-3-phosphoglycerol (n-C18:0) + H2O -> Glycerophosphoglycerol + H+ + octadecanoate (n-C18:0)  (cytosol)
   Genes: (HMPREF9573_RS04975 or WP_002515422.1 or WP_073842121.1 or HMPREF9573_RS04970 or HMPREF9573_RS05885) or (HMPREF9573_RS06645 or HMPREF9573_RS0111775 or HMPREF9573_RS06640)

156. Lysophospholipase L2 (2-acylglycerophosphoglycerol, n-C18:1), EC 3.1.1.5
   2-Acyl-sn-glycero-3-phosphoglycerol (n-C18:1) + H2O -> Glycerophosphoglycerol + H+ + octadecenoate (n-C18:1)  (cytosol)
   Genes: (HMPREF9573_RS05885 or HMPREF9573_RS04970 or WP_073842121.1 or WP_002515422.1 or HMPREF9573_RS04975) or (HMPREF9573_RS06640 or HMPREF9573_RS0111775 or HMPREF9573_RS06645)

157. Phosphoethanolamine Cytidyltransferase, EC 2.7.7.14
   CTP + O-phosphonatoethanaminium(1-) + H+ -> CDP-ethanolamine(1-) + Diphosphate  (cytosol)
   Genes: HMPREF9573_RS01020

158. Alkyl Acylglycerol Phosphoethanolamine Transferase
   1-alkyl 2-acylglycerol + CDP-ethanolamine(1-) + H+ -> 1-alkyl 2-acylglycerol 3-phosphoethanolamine + CMP + H2O  (cytosol)
   Genes: WP_002513927.1 or HMPREF9573_RS00655

159. S-Adenosyl-L-Methionine:Ethanolamine-Phosphate N-Methyltransferase, EC 2.1.1.103
   S-Adenosyl-L-methionine + O-phosphonatoethanaminium(1-) <-> N-methylethanolaminium phosphate(1-) + S-Adenosyl-L-homocysteine + H+  (cytosol)
   Genes: WP_002515085.1

160. CTP:N-methylethanolamine-phosphate cytidylyltransferase
   N-methylethanolaminium phosphate(1-) + CTP + H+ <-> CDP-N-methylethanolamine + Diphosphate  (cytosol)
   Genes: WP_002517178.1 or HMPREF9573_RS10220

Subsystem: Glycerophospholipid metabolism